Transport, Inner Membrane in an organism or community that the file does not name (part 2 of 2)
Subsystem of SRR9274784.asm1 (Gibbons-Lab/2021_microbiome_course_data), a genome-scale metabolic model of an organism or community that the file does not name. It holds 205 reactions and 101 genes.
The model file names no subsystems; reactions are grouped by the subsystem or pathway that their identifiers have in BiGG, VMH, KEGG or MetaCyc, so a group may be only a fragment of its pathway.

- Potassium [cytosol] + Ammonium [periplasm] => Potassium [periplasm] + Ammonium [cytosol]. Ammonium transport out via K+ antiport (periplasm), encoded by k141_303_25.
- ATP [cytosol] + H2O [cytosol] + Nitrate [periplasm] => ADP [cytosol] + H+ [cytosol] + Nitrate [cytosol] + Phosphate [cytosol]. Nitrate transport via ABC system (periplasm) (EC 3.6.3.26), encoded by k141_303_153.
- ATP [cytosol] + H2O [cytosol] + Ornithine [periplasm] => ADP [cytosol] + H+ [cytosol] + Ornithine [cytosol] + Phosphate [cytosol]. Ornithine transport via ABC system (periplasm) (EC 3.6.3.21), encoded by k141_853_140 or (k141_736_3 and k141_853_140) or (k141_736_3 and k141_736_4 and k141_853_140) or (k141_164_49 and k141_164_52 and k141_458_13 and k141_736_3).
- ATP [cytosol] + H2O [cytosol] + 1,2-didodecanoyl-sn-glycerol 3-phosphate [cytosol] => ADP [cytosol] + H+ [cytosol] + 1,2-didodecanoyl-sn-glycerol 3-phosphate [periplasm] + Phosphate [cytosol]. Phosphatidate transport via ABC system (n-C12:0, periplasm), encoded by k141_275_15.
- ATP [cytosol] + H2O [cytosol] + 1,2-ditetradecanoyl-sn-glycerol 3-phosphate [cytosol] => ADP [cytosol] + H+ [cytosol] + 1,2-ditetradecanoyl-sn-glycerol 3-phosphate [periplasm] + Phosphate [cytosol]. Phosphatidate transport via ABC system (n-C14:0, periplasm), encoded by k141_275_15.
- ATP [cytosol] + H2O [cytosol] + 1,2-ditetradec-7-enoyl-sn-glycerol 3-phosphate [cytosol] => ADP [cytosol] + H+ [cytosol] + 1,2-ditetradec-7-enoyl-sn-glycerol 3-phosphate [periplasm] + Phosphate [cytosol]. Phosphatidate transport via ABC system (n-C14:1, periplasm), encoded by k141_275_15.
- ATP [cytosol] + H2O [cytosol] + 1,2-dihexadecanoyl-sn-glycerol 3-phosphate [cytosol] => ADP [cytosol] + H+ [cytosol] + 1,2-dihexadecanoyl-sn-glycerol 3-phosphate [periplasm] + Phosphate [cytosol]. Phosphatidate transport via ABC system (n-C16:0, periplasm), encoded by k141_275_15.
- ATP [cytosol] + H2O [cytosol] + 1,2-dihexadec-9-enoyl-sn-glycerol 3-phosphate [cytosol] => ADP [cytosol] + H+ [cytosol] + 1,2-dihexadec-9-enoyl-sn-glycerol 3-phosphate [periplasm] + Phosphate [cytosol]. Phosphatidate transport via ABC system (n-C16:1, periplasm), encoded by k141_275_15.
- ATP [cytosol] + H2O [cytosol] + 1,2-dioctadecanoyl-sn-glycerol 3-phosphate [cytosol] => ADP [cytosol] + H+ [cytosol] + 1,2-dioctadecanoyl-sn-glycerol 3-phosphate [periplasm] + Phosphate [cytosol]. Phosphatidate transport via ABC system (n-C18:0, periplasm), encoded by k141_275_15.
- ATP [cytosol] + H2O [cytosol] + 1,2-dioctadec-11-enoyl-sn-glycerol 3-phosphate [cytosol] => ADP [cytosol] + H+ [cytosol] + 1,2-dioctadec-11-enoyl-sn-glycerol 3-phosphate [periplasm] + Phosphate [cytosol]. Phosphatidate transport via ABC system (n-C18:1, periplasm), encoded by k141_275_15.
- ATP [cytosol] + H2O [cytosol] + Phosphatidylethanolamine (didodecanoyl, n-C12:0) [cytosol] => ADP [cytosol] + H+ [cytosol] + Phosphatidylethanolamine (didodecanoyl, n-C12:0) [periplasm] + Phosphate [cytosol]. Phosphatidylethanolamine transport via ABC system (n-C12:0, periplasm), encoded by k141_275_15.
- ATP [cytosol] + H2O [cytosol] + Phosphatidylethanolamine (ditetradecanoyl, n-C14:0) [cytosol] => ADP [cytosol] + H+ [cytosol] + Phosphatidylethanolamine (ditetradecanoyl, n-C14:0) [periplasm] + Phosphate [cytosol]. Phosphatidylethanolamine transport via ABC system (n-C14:0, periplasm), encoded by k141_275_15.
- ATP [cytosol] + H2O [cytosol] + Phosphatidylethanolamine (ditetradec-7-enoyl, n-C14:1) [cytosol] => ADP [cytosol] + H+ [cytosol] + Phosphatidylethanolamine (ditetradec-7-enoyl, n-C14:1) [periplasm] + Phosphate [cytosol]. Phosphatidylethanolamine transport via ABC system (n-C14:1, periplasm), encoded by k141_275_15.
- ATP [cytosol] + H2O [cytosol] + Phosphatidylethanolamine (dihexadecanoyl, n-C16:0) [cytosol] => ADP [cytosol] + H+ [cytosol] + Phosphatidylethanolamine (dihexadecanoyl, n-C16:0) [periplasm] + Phosphate [cytosol]. Phosphatidylethanolamine transport via ABC system (n-C16:0, periplasm), encoded by k141_275_15.
- ATP [cytosol] + H2O [cytosol] + Phosphatidylethanolamine (dihexadec-9enoyl, n-C16:1) [cytosol] => ADP [cytosol] + H+ [cytosol] + Phosphatidylethanolamine (dihexadec-9enoyl, n-C16:1) [periplasm] + Phosphate [cytosol]. Phosphatidylethanolamine transport via ABC system (n-C16:1, periplasm), encoded by k141_275_15.
- ATP [cytosol] + H2O [cytosol] + Phosphatidylethanolamine (dioctadecanoyl, n-C18:0) [cytosol] => ADP [cytosol] + H+ [cytosol] + Phosphatidylethanolamine (dioctadecanoyl, n-C18:0) [periplasm] + Phosphate [cytosol]. Phosphatidylethanolamine transport via ABC system (n-C18:0, periplasm), encoded by k141_275_15.
- ATP [cytosol] + H2O [cytosol] + Phosphatidylethanolamine (dioctadec-11-enoyl, n-C18:1) [cytosol] => ADP [cytosol] + H+ [cytosol] + Phosphatidylethanolamine (dioctadec-11-enoyl, n-C18:1) [periplasm] + Phosphate [cytosol]. Phosphatidylethanolamine transport via ABC system (n-C18:1, periplasm), encoded by k141_275_15.
- ATP [cytosol] + H2O [cytosol] + Phosphatidylglycerol (didodecanoyl, n-C12:0) [cytosol] => ADP [cytosol] + H+ [cytosol] + Phosphatidylglycerol (didodecanoyl, n-C12:0) [periplasm] + Phosphate [cytosol]. Phosphatidylglycerol transport via ABC system (n-C12:0, periplasm), encoded by k141_275_15.
- ATP [cytosol] + H2O [cytosol] + Phosphatidylglycerol (ditetradecanoyl, n-C14:0) [cytosol] => ADP [cytosol] + H+ [cytosol] + Phosphatidylglycerol (ditetradecanoyl, n-C14:0) [periplasm] + Phosphate [cytosol]. Phosphatidylglycerol transport via ABC system (n-C14:0, periplasm), encoded by k141_275_15.
- ATP [cytosol] + H2O [cytosol] + Phosphatidylglycerol (ditetradec-7-enoyl, n-C14:1) [cytosol] => ADP [cytosol] + H+ [cytosol] + Phosphatidylglycerol (ditetradec-7-enoyl, n-C14:1) [periplasm] + Phosphate [cytosol]. Phosphatidylglycerol transport via ABC system (n-C14:1, periplasm), encoded by k141_275_15.
- ATP [cytosol] + H2O [cytosol] + Phosphatidylglycerol (dihexadecanoyl, n-C16:0) [cytosol] => ADP [cytosol] + H+ [cytosol] + Phosphatidylglycerol (dihexadecanoyl, n-C16:0) [periplasm] + Phosphate [cytosol]. Phosphatidylglycerol transport via ABC system (n-C16:0, periplasm), encoded by k141_275_15.
- ATP [cytosol] + H2O [cytosol] + Phosphatidylglycerol (dihexadec-9-enoyl, n-C16:1) [cytosol] => ADP [cytosol] + H+ [cytosol] + Phosphatidylglycerol (dihexadec-9-enoyl, n-C16:1) [periplasm] + Phosphate [cytosol]. Phosphatidylglycerol transport via ABC system (n-C16:1, periplasm), encoded by k141_275_15.
- ATP [cytosol] + H2O [cytosol] + Phosphatidylglycerol (dioctadecanoyl, n-C18:0) [cytosol] => ADP [cytosol] + H+ [cytosol] + Phosphatidylglycerol (dioctadecanoyl, n-C18:0) [periplasm] + Phosphate [cytosol]. Phosphatidylglycerol transport via ABC system (n-C18:0, periplasm), encoded by k141_275_15.
- ATP [cytosol] + H2O [cytosol] + Phosphatidylglycerol (dioctadec-11-enoyl, n-C18:1) [cytosol] => ADP [cytosol] + H+ [cytosol] + Phosphatidylglycerol (dioctadec-11-enoyl, n-C18:1) [periplasm] + Phosphate [cytosol]. Phosphatidylglycerol transport via ABC system (n-C18:1, periplasm), encoded by k141_275_15.
- ATP [cytosol] + H2O [cytosol] + Phosphatidylglycerophosphate (didodecanoyl, n-C12:0) [cytosol] => ADP [cytosol] + H+ [cytosol] + Phosphatidylglycerophosphate (didodecanoyl, n-C12:0) [periplasm] + Phosphate [cytosol]. Phosphatidylglycerophosphate transport via ABC system (n-C12:0, periplasm), encoded by k141_275_15.
- ATP [cytosol] + H2O [cytosol] + Phosphatidylglycerophosphate (ditetradecanoyl, n-C14:0) [cytosol] => ADP [cytosol] + H+ [cytosol] + Phosphatidylglycerophosphate (ditetradecanoyl, n-C14:0) [periplasm] + Phosphate [cytosol]. Phosphatidylglycerophosphate transport via ABC system (n-C14:0, periplasm), encoded by k141_275_15.
- ATP [cytosol] + H2O [cytosol] + Phosphatidylglycerophosphate (ditetradec-7-enoyl, n-C14:1) [cytosol] => ADP [cytosol] + H+ [cytosol] + Phosphatidylglycerophosphate (ditetradec-7-enoyl, n-C14:1) [periplasm] + Phosphate [cytosol]. Phosphatidylglycerophosphate transport via ABC system (n-C14:1, periplasm), encoded by k141_275_15.
- ATP [cytosol] + H2O [cytosol] + Phosphatidylglycerophosphate (dihexadecanoyl, n-C16:0) [cytosol] => ADP [cytosol] + H+ [cytosol] + Phosphatidylglycerophosphate (dihexadecanoyl, n-C16:0) [periplasm] + Phosphate [cytosol]. Phosphatidylglycerophosphate transport via ABC system (n-C16:0, periplasm), encoded by k141_275_15.
- ATP [cytosol] + H2O [cytosol] + Phosphatidylglycerophosphate (dihexadec-9-enoyl, n-C16:1) [cytosol] => ADP [cytosol] + H+ [cytosol] + Phosphatidylglycerophosphate (dihexadec-9-enoyl, n-C16:1) [periplasm] + Phosphate [cytosol]. Phosphatidylglycerophosphate transport via ABC system (n-C16:1, periplasm), encoded by k141_275_15.
- ATP [cytosol] + H2O [cytosol] + Phosphatidylglycerophosphate (dioctadecanoyl, n-C18:0) [cytosol] => ADP [cytosol] + H+ [cytosol] + Phosphatidylglycerophosphate (dioctadecanoyl, n-C18:0) [periplasm] + Phosphate [cytosol]. Phosphatidylglycerophosphate transport via ABC system (n-C18:0, periplasm), encoded by k141_275_15.
- ATP [cytosol] + H2O [cytosol] + Phosphatidylglycerophosphate (dioctadec-11-enoyl, n-C18:1) [cytosol] => ADP [cytosol] + H+ [cytosol] + Phosphatidylglycerophosphate (dioctadec-11-enoyl, n-C18:1) [periplasm] + Phosphate [cytosol]. Phosphatidylglycerophosphate transport via ABC system (n-C18:1, periplasm), encoded by k141_275_15.
- H+ [periplasm] + L-Phenylalanine [periplasm] => H+ [cytosol] + L-Phenylalanine [cytosol]. L-phenylalanine reversible transport via proton symport (periplasm), encoded by k141_275_40.
- Sodium [periplasm] + Propionate (n-C3:0) [periplasm] => Sodium [cytosol] + Propionate (n-C3:0) [cytosol]. Na+/Propionate symporter (periplasm), encoded by k141_492_56.
- ATP [cytosol] + H2O [cytosol] + L-Proline [periplasm] => ADP [cytosol] + H+ [cytosol] + Phosphate [cytosol] + L-Proline [cytosol]. L-proline transport via ABC system (periplasm), encoded by k141_313_8 or k141_853_156 or (k141_164_51 and k141_458_14 and k141_458_16) or (k141_264_44 and k141_264_45 and k141_264_46 and k141_264_47).
- H+ [periplasm] + L-Proline [periplasm] => H+ [cytosol] + L-Proline [cytosol]. L-proline reversible transport via proton symport (periplasm), encoded by k141_275_40 or k141_458_23.
- Sodium [periplasm] + L-Proline [periplasm] => Sodium [cytosol] + L-Proline [cytosol]. Na+/Proline-L symporter (periplasm), encoded by k141_492_56.
- ATP [cytosol] + H2O [cytosol] + Putrescine [periplasm] => ADP [cytosol] + H+ [cytosol] + Phosphate [cytosol] + Putrescine [cytosol]. Putrescine transport via ABC system (periplasm) (EC 3.6.3.31), encoded by k141_165_6 or k141_270_21 or k141_303_100 or k141_736_10 or (k141_303_100 and k141_358_119) or (k141_303_100 and k141_853_191).
- H+ [periplasm] + Putrescine [periplasm] => H+ [cytosol] + Putrescine [cytosol]. Putrescine transport in via proton symport, encoded by k141_853_172.
- Quinate [periplasm] <=> Quinate [cytosol]. Quinate transport (periplasm), no gene assigned.
- H+ [periplasm] + Quinate [periplasm] => H+ [cytosol] + Quinate [cytosol]. Quinateproton symport transport, encoded by k141_867_8.
- 3 hydroxy 5Z 8Z tetradecedienic acid [periplasm] <=> 3 hydroxy 5Z 8Z tetradecedienic acid [cytosol]. R 3 Hydroxy acid transport diffusion C142   periplasm, no gene assigned.
- ATP [cytosol] + H2O [cytosol] + D-Ribose [periplasm] => ADP [cytosol] + H+ [cytosol] + Phosphate [cytosol] + D-Ribose [cytosol]. D-ribose transport via ABC system (periplasm) (EC 3.6.3.17), encoded by k141_264_76 or (k141_264_76 and k141_458_1) or (k141_163_10 and k141_275_9 and k141_458_2) or (k141_264_76 and k141_458_2 and k141_458_4) or (k141_458_1 and k141_458_2 and k141_458_4) or (k141_458_2 and k141_458_3 and k141_458_4) or (k141_458_1 and k141_458_2 and k141_458_3 and k141_458_4).
- ATP [cytosol] + H2O [cytosol] + Salmochelin-S4 [cytosol] => ADP [cytosol] + H+ [cytosol] + Phosphate [cytosol] + Salmochelin-S4 [periplasm]. Salmochelin S4 transport via ABC system periplasm, encoded by k141_275_16.
- H+ [periplasm] + Shikimate [periplasm] => H+ [cytosol] + Shikimate [cytosol]. Shikimate transport in via proton symport (periplasm), encoded by k141_867_8.
- ATP [cytosol] + H2O [cytosol] + Sulfite [periplasm] => ADP [cytosol] + H+ [cytosol] + Phosphate [cytosol] + Sulfite [cytosol]. Sulfite transport via ABC system (periplasm), encoded by k141_303_100 or (k141_303_100 and k141_358_119).
- Phosphoenolpyruvate [cytosol] + Sucrose [periplasm] => Pyruvate [cytosol] + Sucrose 6-phosphate [cytosol]. Sucrose transport via PEP:Pyr  (periplasm), encoded by k141_264_137 or (k141_159_1 and k141_303_49).
- 2 4 6 Trinitrotoluene [periplasm] => 2 4 6 Trinitrotoluene [cytosol]. Trinitrotoluene transport via diffusion  periplasm to cytosol  irreversible, no gene assigned.
- Phosphoenolpyruvate [cytosol] + Trehalose [periplasm] => Pyruvate [cytosol] + Alpha,alpha'-Trehalose 6-phosphate [cytosol]. Trehalose transport via PEP:Pyr PTS (periplasm) (EC 2.7.1.69), encoded by k141_159_1 or (k141_159_1 and k141_303_49).
- H+ [periplasm] + L-Tryptophan [periplasm] => H+ [cytosol] + L-Tryptophan [cytosol]. L-tryptophan reversible transport via proton symport (periplasm), encoded by k141_275_40.
- H+ [periplasm] + L-Tyrosine [periplasm] => H+ [cytosol] + L-Tyrosine [cytosol]. L-tyrosine reversible transport via proton symport (periplasm), encoded by k141_275_40.
- 4-Hydroxybenzoate [periplasm] + H+ [periplasm] => 4-Hydroxybenzoate [cytosol] + H+ [cytosol]. UHBZ1t LPAREN pp RPAREN, encoded by k141_358_70.
- H+ [periplasm] + Urate [periplasm] => H+ [cytosol] + Urate [cytosol]. Uric acid transporter, encoded by k141_462_80.
- H+ [periplasm] + Uracil [periplasm] => H+ [cytosol] + Uracil [cytosol]. Uracil transport in via proton symport (periplasm), encoded by k141_462_59 or k141_462_80.
- Urea [periplasm] <=> Urea [cytosol]. Urea transport via facilitate diffusion (periplasm), encoded by k141_303_50.
- H+ [periplasm] + Xanthine [periplasm] => H+ [cytosol] + Xanthine [cytosol]. Xanthine transport in via proton symport (periplasm), encoded by k141_462_59 or k141_462_80.
- ATP [cytosol] + H2O [cytosol] + D-Xylose [periplasm] => ADP [cytosol] + H+ [cytosol] + Phosphate [cytosol] + D-Xylose [cytosol]. D-xylose transport via ABC system (periplasm), encoded by (k141_264_75 and k141_264_76) or (k141_264_75 and k141_264_76 and k141_264_77).
- H+ [periplasm] + D-Xylose [periplasm] => H+ [cytosol] + D-Xylose [cytosol]. D-xylose transport in via proton symport (periplasm), encoded by k141_163_15.
- ATP [cytosol] + H2O [cytosol] + (2R,4S)-2-methyl-2,3,3,4-tetrahydroxytetrahydrofuran [periplasm] => ADP [cytosol] + H+ [cytosol] + (2R,4S)-2-methyl-2,3,3,4-tetrahydroxytetrahydrofuran [cytosol] + Phosphate [cytosol]. Autoinducer-2 ABC transporter, encoded by k141_458_1 and k141_515_28.
- (2R,4S)-2-methyl-2,3,3,4-tetrahydroxytetrahydrofuran [cytosol] => (2R,4S)-2-methyl-2,3,3,4-tetrahydroxytetrahydrofuran [periplasm]. Quorum signal AI-2 exporter, no gene assigned.
- Arsenate [periplasm] + H+ [periplasm] => Arsenate [cytosol] + H+ [cytosol]. Arsenate reversible transport via symport (periplasm), encoded by k141_462_65.
- Arsenate [cytosol] + Sodium [periplasm] => Arsenate [periplasm] + Sodium [cytosol]. Arsenate transporter via sodium antiport (periplasm), encoded by k141_462_3.
- ATP [cytosol] + Choline [periplasm] + H2O [cytosol] => ADP [cytosol] + Choline [cytosol] + H+ [cytosol] + Phosphate [cytosol]. Choline transport via ABC system (periplasm), encoded by k141_515_32.
- Choline [cytosol] + H+ [periplasm] => Choline [periplasm] + H+ [cytosol]. Choline transport via proton antiport (periplasm), no gene assigned.
- ATP [cytosol] + D-Carnitine [periplasm] + H2O [cytosol] => ADP [cytosol] + D-Carnitine [cytosol] + H+ [cytosol] + Phosphate [cytosol]. D-carnitine transport via ABC system (periplasm), encoded by k141_313_8.
- D-Carnitine [cytosol] + L-Carnitine [periplasm] => D-Carnitine [periplasm] + L-Carnitine [cytosol]. L-carnitine/D-carnitine antiporter (periplasm), no gene assigned.
- D-Carnitine [periplasm] + H+ [periplasm] => D-Carnitine [cytosol] + H+ [cytosol]. D-carnitine outward transport (H+ antiport), encoded by k141_458_23.
- ATP [cytosol] + Chromate [periplasm] + H2O [cytosol] => ADP [cytosol] + Chromate [cytosol] + H+ [cytosol] + Phosphate [cytosol]. Chromate transport via ABC system (periplasm), encoded by k141_303_100 or (k141_303_100 and k141_358_119).
- Chromate [cytosol] + H+ [periplasm] => Chromate [periplasm] + H+ [cytosol]. Chromate transport out via proton antiport (cytoplasm to periplasm), no gene assigned.
- ATP [cytosol] + L-Cysteine [cytosol] + H2O [cytosol] => ADP [cytosol] + L-Cysteine [periplasm] + H+ [cytosol] + Phosphate [cytosol]. L-cysteine export via ABC system (cytoplasm to periplasm) (EC 3.6.3.21), encoded by k141_163_16 or (k141_163_16 and k141_16_2) or (k141_163_16 and k141_275_15).
- ATP [cytosol] + L-Cysteine [periplasm] + H2O [cytosol] => ADP [cytosol] + L-Cysteine [cytosol] + H+ [cytosol] + Phosphate [cytosol]. L-cysteine uptake via ABC system (periplasm) (EC 3.6.3.21), encoded by (k141_164_49 and k141_164_50 and k141_164_52) or (k141_164_49 and k141_164_50 and k141_736_4).
- D Arabinose [periplasm] + ATP [cytosol] + H2O [cytosol] => ADP [cytosol] + D Arabinose [cytosol] + H+ [cytosol] + Phosphate [cytosol]. D-arabinose transport via ABC system (periplasm), encoded by k141_264_76 or k141_264_79.
- D Arabinose [cytosol] + H+ [periplasm] => D Arabinose [periplasm] + H+ [cytosol]. D-arabinose transport via proton antiport (periplasm), no gene assigned.
- D Arabinose [periplasm] + H+ [periplasm] => D Arabinose [cytosol] + H+ [cytosol]. D-arabinose transport via proton symport (periplasm), encoded by k141_264_138.
- Formate [periplasm] + H+ [periplasm] => Formate [cytosol] + H+ [cytosol]. Formate transport via proton symport (uptake only, periplasm), encoded by k141_853_51.
- Formate [cytosol] => Formate [periplasm]. Formate transport via diffusion (cytoplasm to periplasm), encoded by k141_853_51.
- ATP [cytosol] + Glycine betaine [periplasm] + H2O [cytosol] => ADP [cytosol] + Glycine betaine [cytosol] + H+ [cytosol] + Phosphate [cytosol]. Glycine betaine transport via ABC system (periplasm), encoded by k141_515_32.
- Glycine betaine [cytosol] + H+ [periplasm] => Glycine betaine [periplasm] + H+ [cytosol]. Glycine betaine transport via proton antiport (periplasm), no gene assigned.
- Glycine betaine [periplasm] + H+ [periplasm] => Glycine betaine [cytosol] + H+ [cytosol]. Glycine betaine transport via proton symport (periplasm), encoded by k141_458_23.
- Glycine [periplasm] + H+ [periplasm] => Glycine [cytosol] + H+ [cytosol]. Glycine transport in via proton symport (periplasm), encoded by k141_275_36.
- Glycine [cytosol] <=> Glycine [periplasm]. Glycine transport via facillitated diffusion, encoded by k141_303_50.
- ATP [cytosol] + Reduced glutathione [cytosol] + H2O [cytosol] => ADP [cytosol] + Reduced glutathione [periplasm] + H+ [cytosol] + Phosphate [cytosol]. Glutathione export via ABC system (cytoplasm to periplasm), encoded by k141_163_16 or k141_275_15 or (k141_163_16 and k141_16_2) or (k141_163_16 and k141_275_15).
- ATP [cytosol] + Reduced glutathione [periplasm] + H2O [cytosol] => ADP [cytosol] + Reduced glutathione [cytosol] + H+ [cytosol] + Phosphate [cytosol]. Reduced glutathione via ABC system (periplasm), encoded by (k141_358_100 and k141_358_61 and k141_358_62) or (k141_358_100 and k141_358_61 and k141_358_62 and k141_358_63).
- ATP [cytosol] + H2O [cytosol] + L-Isoleucine [periplasm] => ADP [cytosol] + H+ [cytosol] + L-Isoleucine [cytosol] + Phosphate [cytosol]. L-isoleucine transport via ABC system (periplasm), encoded by (k141_164_51 and k141_458_14 and k141_458_16) or (k141_264_44 and k141_264_45 and k141_264_46 and k141_264_47) or (k141_264_44 and k141_264_45 and k141_264_46 and k141_624_1).
- H+ [periplasm] + L-Isoleucine [cytosol] => H+ [cytosol] + L-Isoleucine [periplasm]. L-isoleucine transport out via proton antiport (periplasm), encoded by k141_457_65.
- H+ [periplasm] + L-Isoleucine [periplasm] => H+ [cytosol] + L-Isoleucine [cytosol]. L-isoleucine reversible transport via proton symport (periplasm), encoded by k141_515_8.
- H+ [periplasm] + Lactose [cytosol] => H+ [cytosol] + Lactose [periplasm]. Lactose transport via proton aniport (periplasm), no gene assigned.
- H+ [periplasm] + Lactose [periplasm] => H+ [cytosol] + Lactose [cytosol]. Lactose transport via proton symport (periplasm), encoded by k141_164_22.
- ATP [cytosol] + H2O [cytosol] + L-Leucine [periplasm] => ADP [cytosol] + H+ [cytosol] + L-Leucine [cytosol] + Phosphate [cytosol]. L-leucine transport via ABC system (periplasm), encoded by (k141_164_51 and k141_458_14 and k141_458_16) or (k141_264_44 and k141_264_45 and k141_264_46 and k141_264_47) or (k141_264_44 and k141_264_45 and k141_264_46 and k141_624_1).
- H+ [periplasm] + L-Leucine [cytosol] => H+ [cytosol] + L-Leucine [periplasm]. L-leucine transport out via proton antiport (periplasm), encoded by k141_457_65.
- H+ [periplasm] + L-Leucine [periplasm] => H+ [cytosol] + L-Leucine [cytosol]. L-leucine reversible transport via proton symport (periplasm), encoded by k141_515_8.
- ATP [cytosol] + H2O [cytosol] + L-Methionine [periplasm] => ADP [cytosol] + H+ [cytosol] + L-Methionine [cytosol] + Phosphate [cytosol]. L-methionine transport via ABC system (periplasm), encoded by k141_462_8 or (k141_462_8 and k141_462_9) or (k141_164_51 and k141_458_14 and k141_458_16).
- H+ [periplasm] + L-Methionine [cytosol] => H+ [cytosol] + L-Methionine [periplasm]. L-methionine tranport out via proton antiport (periplasm), encoded by k141_457_65.
- Manganese [cytosol] => Manganese [periplasm]. Manganese transport in via permease (no H+), encoded by k141_303_71.
- H+ [periplasm] + Manganese [periplasm] => H+ [cytosol] + Manganese [cytosol]. Manganese (Mn+2) transport in via proton symport (periplasm), encoded by k141_163_5 or k141_853_63.
- ATP [cytosol] + H2O [cytosol] + Spermidine [periplasm] => ADP [cytosol] + H+ [cytosol] + Phosphate [cytosol] + Spermidine [cytosol]. Spermidine transport via ABC system (periplasm) (EC 3.6.3.31), encoded by k141_165_6 or k141_303_100 or (k141_303_100 and k141_358_119) or (k141_303_100 and k141_853_191).
- H+ [periplasm] + Spermidine [cytosol] => H+ [cytosol] + Spermidine [periplasm]. Spermidine transport out via proton antiport (periplasm), no gene assigned.
- ATP [cytosol] + H2O [cytosol] + L-Threonine [periplasm] => ADP [cytosol] + H+ [cytosol] + Phosphate [cytosol] + L-Threonine [cytosol]. L-threonine transport via ABC system (periplasm), encoded by (k141_264_44 and k141_264_45 and k141_264_46 and k141_264_47) or (k141_264_44 and k141_264_45 and k141_264_46 and k141_624_1).
- H+ [periplasm] + L-Threonine [cytosol] => H+ [cytosol] + L-Threonine [periplasm]. L-threonine efflux transport via proton antiport (periplasm), encoded by k141_457_61.
- ATP [cytosol] + H2O [cytosol] + L-Valine [periplasm] => ADP [cytosol] + H+ [cytosol] + Phosphate [cytosol] + L-Valine [cytosol]. L-valine transport via ABC system (periplasm), encoded by (k141_164_51 and k141_458_14 and k141_458_16) or (k141_264_44 and k141_264_45 and k141_264_46 and k141_264_47) or (k141_264_44 and k141_264_45 and k141_264_46 and k141_624_1).
- H+ [periplasm] + L-Valine [cytosol] => H+ [cytosol] + L-Valine [periplasm]. L-valine transport out via proton antiport (periplasm), encoded by k141_457_65.
- H+ [periplasm] + L-Valine [periplasm] => H+ [cytosol] + L-Valine [cytosol]. L-valine reversible transport via proton symport (periplasm), encoded by k141_515_8.